Tryptophan metabolism in Homo sapiens
Subsystem of blankName (saracardoso/Metabolic_Models), a genome-scale metabolic model of Homo sapiens. It holds 14 reactions and 19 genes.

1. MAR03164, EC 4.2.1.17
   crotonyl-CoA + H2O → (S)-3-hydroxybutyryl-CoA  (mitochondria)
   Genes: HADHA and EHHADH and ECHS1
   Evidence: PMID 1735445, 8012501, 8188243, 13295248

2. MAR03166, EC 1.1.1.35, 1.1.1.211
   (S)-3-hydroxybutyryl-CoA + NAD+ → acetoacetyl-CoA + H+ + NADH  (mitochondria)
   Genes: HSD17B10 and HADHA and HADH
   Evidence: PMID 10231530, 10329704, 1651711, 1735445, 6773478, 7150615, 8188243, 8687463, 9553139, 8687463, 10231530

3. MAR03885, EC 2.3.1.9
   acetoacetyl-CoA + CoA ⇌ 2 acetyl-CoA  (mitochondria)
   Genes: ACAT1
   Evidence: PMID 10064897, 10806397, 1121274, 11330060, 15733928, 1679347, 16927236, 17236799, 1735445, 1979337, 3194209, 6131897, 6378901, 7911016, 8241273, 3709573

4. MAR04250
   2-amino-3-carboxymuconate semialdehyde → H+ + H2O + quinolinate  (cytosol) Closed in the default model.

5. MAR08091, EC 4.1.1.28
   3-hydroxy-L-kynurenine + H+ → 3-hydroxykynurenamine + CO2  (cytosol)
   Genes: DDC

6. MAR08092, EC 1.4.3.4
   3-hydroxykynurenamine + O2 → 4,8-dihydroxyquinoline + H+ + H2O2 + NH3  (cytosol)
   Genes: MAOB or MAOA

7. MAR08563, EC 1.2.1.4, 1.2.1.5
   H2O + indole-3-acetaldehyde + NAD+ → 2 H+ + indoleacetate + NADH  (mitochondria)
   Genes: ALDH2 or ALDH1B1 or ALDH7A1 Closed in the default model.

8. MAR08564, EC 2.6.1.7
   AKG + kynurenine → 4-(2-aminophenyl)-2,4-dioxobutanoate + glutamate  (cytosol)
   Genes: AADAT or KYAT3 or KYAT1 Closed in the default model.

9. MAR08565
   4-(2-aminophenyl)-2,4-dioxobutanoate → 4-hydroxy-2-quinolinecarboxylic acid + H2O  (cytosol) Closed in the default model.

10. MAR08566, EC 1.14.14.1
   H+ + melatonin + NADPH + O2 → 6-hydroxymelatonin + H2O + NADP+  (cytosol)
   Genes: CYP1B1 or CYP1A1 or CYP1A2 or CYP2C19 Closed in the default model.

11. RE2426C, EC 3.4.21.59
   H2O + melatonin → 6-hydroxymelatonin + 2 H+  (cytosol)
   Evidence: PMID 12044950 Closed in the default model.

12. RE2439C, EC 2.5.1.18
   4 H+ + 3 melatonin + 4 O2- → 3 formyl-N-acetyl-5-methoxykynurenamine + 2 H2O  (cytosol)
   Evidence: PMID 12044950

13. RE2601C, EC 3.4.15.1
   H2O + melatonin → H+ + melatonin radical  (cytosol)
   Evidence: PMID 12044950 Closed in the default model.

14. RE2746C
   melatonin radical → cyclic-3-hydroxymelatonin + H+  (cytosol)
   Evidence: PMID 12044950 Closed in the default model.